Terpenoid backbone biosynthesis in Actinomyces urogenitalis S6 C4
Subsystem of AGORA2 Actinomyces urogenitalis S6 C4, a genome-scale metabolic model of Actinomyces urogenitalis S6 C4, version 2.01. It holds 15 reactions and 8 genes.

1. 1-deoxy-D-xylulose 5-phosphate synthase, EC 4.1.3.37
   Glyceraldehyde 3-phosphate + H+ + Pyruvate → CO2 + 1-deoxy-D-xylulose 5-phosphate  (cytosol)
   Genes: HMPREF1626_RS05740
   MetaNetX MNXR55306

2. 1-deoxy-D-xylulose reductoisomerase, reversible, EC 1.1.1.267
   1-deoxy-D-xylulose 5-phosphate + H+ + NADPH ⇌ 2-C-methyl-D-erythritol 4-phosphate + NADP+  (cytosol)
   Genes: HMPREF1626_RS10635
   MetaNetX MNXR1818

3. 2-C-methyl-D-erythritol 4-phosphate cytidylyltransferase, EC 2.7.7.60
   2-C-methyl-D-erythritol 4-phosphate + CTP + H+ → 4-(cytidine 5-diphospho)-2-C-methyl-D-erythritol + Diphosphate  (cytosol)
   Genes: HMPREF1626_RS04130
   MetaNetX MNXR69431

4. 4-(cytidine 5-diphospho)-2-C-methyl-D-erythritol kinase, EC 2.7.1.148
   4-(cytidine 5-diphospho)-2-C-methyl-D-erythritol + ATP → 2-phospho-4-(cytidine 5-diphospho)-2-C-methyl-D-erythritol + ADP + H+  (cytosol)
   Genes: HMPREF1626_RS05305
   MetaNetX MNXR1102

5. 2-C-methyl-D-erythritol 2,4-cyclodiphosphate synthase, EC 4.6.1.12
   2-phospho-4-(cytidine 5-diphospho)-2-C-methyl-D-erythritol → 2-C-methyl-D-erythritol 2,4-cyclodiphosphate + CMP  (cytosol)
   Genes: HMPREF1626_RS11115
   MetaNetX MNXR3474

6. 2C-methyl-D-erythritol 2,4 cyclodiphosphate dehydratase, EC 1.17.7.1
   2-C-methyl-D-erythritol 2,4-cyclodiphosphate + NADH → 1-hydroxy-2-methyl-2-(E)-butenyl 4-diphosphate + H2O + NAD+  (cytosol)
   Genes: HMPREF1626_RS10650
   MetaNetX MNXR55700

7. 1-hydroxy-2-methyl-2-(E)-butenyl 4-diphosphate reductase (dmpp), EC 1.17.1.2
   1-hydroxy-2-methyl-2-(E)-butenyl 4-diphosphate + H+ + NADH → Dimethylallyl diphosphate + H2O + NAD+  (cytosol)
   Genes: HMPREF1626_RS05070
   MetaNetX MNXR68731

8. 4-hydroxy-3-methylbut-2-enyl diphosphate reductase (NADP), reversible, EC 1.17.1.2
   1-hydroxy-2-methyl-2-(E)-butenyl 4-diphosphate + H+ + NADPH ⇌ Dimethylallyl diphosphate + H2O + NADP+  (cytosol)
   Genes: HMPREF1626_RS05070
   MetaNetX MNXR71767

9. 1-hydroxy-2-methyl-2-(E)-butenyl 4-diphosphate reductase (ipdp), EC 1.17.1.2
   1-hydroxy-2-methyl-2-(E)-butenyl 4-diphosphate + H+ + NADH → H2O + Isopentenyl diphosphate + NAD+  (cytosol)
   Genes: HMPREF1626_RS05070
   MetaNetX MNXR55660

10. geranylgeranyltranstransferase, EC 2.5.1.81
   2-trans,6-trans,10-trans-geranylgeranyl diphosphate(3-) + Isopentenyl diphosphate → all-trans-Pentaprenyl diphosphate + Diphosphate  (cytosol)
   Genes: HMPREF1626_RS08215
   MetaNetX MNXR71442

11. trans-pentaprenyltranstransferase, EC 2.5.1.90
   Isopentenyl diphosphate + all-trans-Pentaprenyl diphosphate → all-trans-Hexaprenyl diphosphate + Diphosphate  (cytosol)
   Genes: HMPREF1626_RS08215
   MetaNetX MNXR74519

12. trans-hexaprenyltranstransferase, EC 2.5.1.30
   all-trans-Hexaprenyl diphosphate + Isopentenyl diphosphate → all-trans-Heptaprenyl diphosphate + Diphosphate  (cytosol)
   Genes: HMPREF1626_RS08215
   MetaNetX MNXR69238

13. all-trans-Heptaprenyltransferase, EC 2.5.1.90
   all-trans-Heptaprenyl diphosphate + Isopentenyl diphosphate → all-trans-Octaprenyl diphosphate + Diphosphate  (cytosol)
   Genes: HMPREF1626_RS08215
   MetaNetX MNXR74518

14. All-trans-Octaprenyltransferase
   Isopentenyl diphosphate + all-trans-Octaprenyl diphosphate → all-trans-Nonaprenyl diphosphate; solanesyl diphosphate + Diphosphate  (cytosol)
   Genes: HMPREF1626_RS08215
   MetaNetX MNXR75035

15. isopentenyl-diphosphateNAD(P)+ oxidoreductase, EC 1.17.1.2
   1-hydroxy-2-methyl-2-(E)-butenyl 4-diphosphate + H+ + NADPH → H2O + Isopentenyl diphosphate + NADP+  (cytosol)
   Genes: HMPREF1626_RS05070
   MetaNetX MNXR57060